One subsystem of Gut microbiome atlas model msp_0373, a genome-scale metabolic model of [Clostridium] sp. 2789STDY5608884 (metagenomic species pangenome msp_0373): 10 reactions.
The model file names no subsystems; reactions are grouped by the subsystem or pathway that their identifiers have in BiGG, VMH, KEGG or MetaCyc, so a group may be only a fragment of its pathway.

reaction | equation | compartment | EC | gene rule | PMID
L-Phenylalanine:2-oxoglutarate aminotransferase | 2-Oxoglutarate + L-Phenylalanine <=> L-Glutamate + Phenylpyruvate | cytosol | 2.6.1.1, 2.6.1.1, 2.6.1.9, 2.6.1.5, 2.6.1.57, 2.6.1.58, 2.6.1.9 | - | -
D-Phenylalanine:2-oxoglutarate aminotransferase | 2-Oxoglutarate + D-Phenylalanine <=> Phenylpyruvate + D-Glutamate | cytosol | 2.6.1.21 | - | -
4-hydroxy-2-oxopentanoate pyruvate-lyase | Pyruvate + Acetaldehyde <=> 4-Hydroxy-2-oxovalerate | cytosol | 4.1.3.39 | - | -
Succinyl-CoA:acetyl-CoA C-acyltransferase | CoA + 3-Oxoadipyl-CoA => Acetyl-CoA + Succinyl-CoA | cytosol | 2.3.1.16, 2.3.1.174 | - | -
N-Benzoylglycine amidohydrolase | H2O + Hippurate <=> Glycine + Benzoate | cytosol | 3.5.1.32 | - | -
S-Adenosyl-L-methionine:caffeoyl-CoA 3-O-methyltransferase | S-Adenosyl-L-methionine + Caffeoyl-CoA => S-Adenosyl-homocysteine + H+ + Feruloyl-CoA | cytosol | 2.1.1.104 | - | -
2-phenylacetamide amidohydrolase | H2O + H+ + 2-Phenylacetamide <=> NH3 + PACT | cytosol | 3.5.1.4 | - | -
Phenylacetate:CoA ligase | ATP + CoA + PACT => PPi + AMP + Phenylacetyl-CoA | cytosol | 6.2.1.30 | - | -
Phenylethylalcohol:NAD+ oxidoreductase | NADH + H+ + alpha-Tolualdehyde => NAD + 2-phenylethanol | cytosol | 1.1.1.90 | - | -
(S)-3-hydroxyacyl-CoA:NAD+ oxidoreductase | NADH + H+ + 3-Oxoadipyl-CoA => NAD + (3S)-3-Hydroxyadipyl-CoA | cytosol | 1.1.1.35 | - | -

Subsystem: Phenylalanine metabolism